GCA_029023865.1 (dienerlab/2026_strain_course): xanthine and xanthosine salvage
Organism: an organism or community that the file does not name
13 reactions and 6 genes.

- Phosphate + Adenosine <-> Adenine + Ribose 1-phosphate in the cytosol. Adenosine:phosphate alpha-D-ribosyltransferase (EC 2.4.2.1), encoded by CP118969_1_1590. KEGG R01561; MetaNetX MNXR103343.
- Phosphate + Deoxyadenosine <-> Adenine + deoxyribose-1-phosphate in the cytosol. Deoxyadenosine:orthophosphate ribosyltransferase (EC 2.4.2.1), encoded by CP118969_1_1590. KEGG R02557; MetaNetX MNXR103344.
- Phosphate + Deoxyguanosine <-> Guanine + deoxyribose-1-phosphate in the cytosol. Deoxyguanosine:orthophosphate ribosyltransferase (EC 2.4.2.1), encoded by CP118969_1_1590 or CP118969_1_995. KEGG R01969; MetaNetX MNXR103346.
- PRPP + Guanine -> PPi + H+ + GMP in the cytosol. GMP:diphosphate 5-phospho-alpha-D-ribosyltransferase (EC 2.4.2.22), encoded by CP118969_1_1875 or CP118969_1_910. KEGG R01229; MetaNetX MNXR100409.
- Phosphate + Guanosine <-> Ribose 1-phosphate + Guanine in the cytosol. guanosine:phosphate alpha-D-ribosyltransferase (EC 2.4.2.1), encoded by CP118969_1_1590. KEGG R02147; MetaNetX MNXR103345.
- Phosphate + Inosine <-> Ribose 1-phosphate + HYXN in the cytosol. inosine:phosphate alpha-D-ribosyltransferase (EC 2.4.2.1), encoded by CP118969_1_1590. KEGG R01863; MetaNetX MNXR103347.
- Phosphate + Deoxyinosine <-> HYXN + deoxyribose-1-phosphate in the cytosol. Deoxyinosine:orthophosphate ribosyltransferase (EC 2.4.2.1), encoded by CP118969_1_1590 or CP118969_1_995. KEGG R02748; MetaNetX MNXR103348.
- Phosphate + Deoxyuridine <-> Uracil + deoxyribose-1-phosphate in the cytosol. deoxyuridine:orthophosphate 2-deoxy-D-ribosyltransferase (EC 2.4.2.1), encoded by CP118969_1_1590 or CP118969_1_995. KEGG R02484; MetaNetX MNXR97818.
- Phosphate + Nebularine <-> Ribose 1-phosphate + Purine in the cytosol. purine-nucleoside:phosphate ribosyltransferase (EC 2.4.2.1), encoded by CP118969_1_1590. KEGG R08368; MetaNetX MNXR103350.
- Phosphate + N-Ribosylnicotinamide -> H+ + Ribose 1-phosphate + Nicotinamide in the cytosol. N-Ribosylnicotinamide:orthophosphate ribosyltransferase (EC 2.4.2.1), encoded by CP118969_1_1590. KEGG R02294; MetaNetX MNXR103048.
- Phosphate + Nicotinate D-ribonucleoside -> H+ + Ribose 1-phosphate + Niacin in the cytosol. Nicotinate D-ribonucleoside:orthophosphate ribosyltransferase (EC 2.4.2.1), encoded by CP118969_1_1590. KEGG R02295; MetaNetX MNXR102011.
- Phosphate + Xanthosine -> Ribose 1-phosphate + XAN in the cytosol. Xanthosine:orthophosphate ribosyltransferase (EC 2.4.2.1), encoded by CP118969_1_1590. KEGG R02297; MetaNetX MNXR103349.
- PRPP + XAN -> PPi + H+ + XMP in the cytosol. XMP:pyrophosphate phosphoribosyltransferase (EC 2.4.2.22), encoded by CP118969_1_1147 or CP118969_1_23 or CP118969_1_910. KEGG R02142; MetaNetX MNXR105243.